AGORA2 Escherichia coli KTE77: Biotin metabolism
Organism: Escherichia coli KTE77
19 reactions and 13 genes.

reaction | equation | compartment | EC | gene rule | PMID
AOXSr: 8-amino-7-oxononanoate synthase | L-alanine + H+ + Pimeloyl-CoA ⇌ 8-Amino-7-oxononanoate + CO2 + CoA | cytosol | 2.3.1.47 | - | -
AMAOTr: adenosylmethionine-8-amino-7-oxononanoate transaminase | 8-Amino-7-oxononanoate + S-Adenosyl-L-methionine ⇌ S-Adenosyl-4-methylthio-2-oxobutanoate + 7,8-Diaminononanoate | cytosol | 2.6.1.62 | 1182684.3.1234.peg | -
DBTS: dethiobiotin synthase | ATP + CO2 + 7,8-Diaminononanoate → ADP + Dethiobiotin + 3 H+ + phosphate | cytosol | 6.3.3.3 | 1182684.3.1238.peg or 1182684.3.2070.peg | -
BTS4: Biotin synthase | S-Adenosyl-L-methionine + Dethiobiotin + Sulfur → Biotin + 5-Deoxyadenosine + H+ + L-methionine | cytosol | 2.8.1.6 | 1182684.3.1235.peg | -
BAAH: Biotin-amide amidohydrolase | Biotin amide + H2O ⇌ Biotin + Ammonium | cytosol | - | A1UQ_RS00250 or WP_001298964.1 | -
BSORx: Biotin sulfoxide reductase | d-biotin d-sulfoxide + H+ + NADH → Biotin + H2O + NAD+ | cytosol | 1.-.-.- | WP_001564927.1 or A1UQ_RS02220 | -
BSORy: Biotin sulfoxide reductase | d-biotin d-sulfoxide + H+ + NADPH → Biotin + H2O + NADP+ | cytosol | 1.-.-.- | WP_001564927.1 or A1UQ_RS02220 | -
BTNCLi: biotin-carboxyl-carrier-protein:carbon-dioxide ligase (ADP-forming) | Holocarboxylase (biotin covalent bound to Lys residue of apoC) + ATP + Bicarbonate → ADP + Carboxybiotin-carboxyl-carrier protein + H+ + phosphate | cytosol | - | (unknown gene and A1UQ_RS03635 and A1UQ_RS03630 and A1UQ_RS00170) or WP_000815524.1 | -
BTND1: Biotinidase (Biotin) | Biocytin + H2O → Biotin + L-lysine | cytosol | 3.5.1.12 | WP_001298964.1 or A1UQ_RS00250 | -
MALCOAMT: Malonyl-CoA methyltransferase BioC | S-Adenosyl-L-methionine + Malonyl-CoA → S-Adenosyl-L-homocysteine + Malonyl-CoA methyl ester | cytosol | 2.1.1.197 | - | -
MALCOACD: Malonyl-CoA condensation catalyzed by FabH | H+ + Malonyl-[acyl-carrier protein] + Malonyl-CoA methyl ester → 3-ketoglutaryl-ACP methyl ester + CO2 + CoA | cytosol | - | - | -
3OAACPR1: 3-ketoacyl-ACP-reductase (FabG) | 3-ketoglutaryl-ACP methyl ester + H+ + NADPH → 3-hydroxyglutaryl-ACP methyl ester + NADP+ | cytosol | - | - | -
3HACPR1: 3-hydroxyacyl-ACP-dehydratase (FabZ) | 3-hydroxyglutaryl-ACP methyl ester → Enoylglutaryl-ACP methyl ester + H2O | cytosol | - | - | -
EACPR1: Enoyl-ACP-reductase (FabI) | Enoylglutaryl-ACP methyl ester + H+ + NADPH → Glutaryl-ACP methyl ester + NADP+ | cytosol | - | - | -
GACPCD: Glutaryl-ACP condensation catalyzed by FabB or FabF | Glutaryl-ACP methyl ester + H+ + Malonyl-[acyl-carrier protein] → 3-ketopimeloyl-ACP methyl ester + acyl carrier protein + CO2 | cytosol | - | - | -
3OAACPR2: 3-ketoacyl-ACP-reductase (FabG) | 3-ketopimeloyl-ACP methyl ester + H+ + NADPH → 3-hydroxypimeloyl-ACP methyl ester + NADP+ | cytosol | - | - | -
3HACPR2: 3-hydroxyacyl-ACP-dehydratase (FabZ) | 3-hydroxypimeloyl-ACP methyl ester → Enoylpimeloyl-ACP methyl ester + H2O | cytosol | - | - | -
EACPR2: Enoyl-ACP-reductase (FabI) | Enoylpimeloyl-ACP methyl ester + H+ + NADPH → NADP+ + Pimeloyl-ACP methyl ester | cytosol | - | - | -
PMACPME: Cleavage of ester from pimeloyl-ACP methyl ester (BioH) | H2O + Pimeloyl-ACP methyl ester → H+ + methanol + Pimeloyl-ACP | cytosol | 3.1.1.85 | 1182684.3.4003_4.peg | -

Genes: 1182684.3.1234.peg, A1UQ_RS00250, WP_001298964.1, WP_001564927.1, A1UQ_RS02220, A1UQ_RS03635, A1UQ_RS03630, A1UQ_RS00170, WP_000815524.1, 1182684.3.1235.peg, 1182684.3.1238.peg, 1182684.3.2070.peg, 1182684.3.4003_4.peg